One subsystem of Lactobacillus plantarum strain DF (Tjmoutinho/Lactobacillus), a genome-scale metabolic model of Lactiplantibacillus plantarum: 3 reactions and 5 genes.
The model file names no subsystems; reactions are grouped by the subsystem or pathway that their identifiers have in BiGG, VMH, KEGG or MetaCyc, so a group may be only a fragment of its pathway.

1. 4-hydroxy-5-phenyltetrahydro-1,3-oxazin-2-one:NAD+ oxidoreductase, EC 1.1.1.1
   NAD + 4-Hydroxy-5-phenyltetrahydro-1,3-oxazin-2-one <-> NADH + H+ + 5-Phenyl-1,3-oxazinane-2,4-dione  (cytosol)
   Genes: 1590_._288_._peg_._1116 or 1590_._288_._peg_._1626 or 1590_._288_._peg_._1785 or 1590_._288_._peg_._2886 or 1590_._288_._peg_._785

2. alcophosphamide:NAD+ oxidoreductase, EC 1.1.1.1
   NADH + H+ + Aldophosphamide <-> NAD + Alcophosphamide  (cytosol)
   Genes: 1590_._288_._peg_._1116 or 1590_._288_._peg_._1626 or 1590_._288_._peg_._1785 or 1590_._288_._peg_._2886 or 1590_._288_._peg_._785

3. 2-phenyl-1,3-propanediol monocarbamate:NAD+ oxidoreductase, EC 1.1.1.1
   NAD + 2-Phenyl-1,3-propanediol monocarbamate <-> NADH + H+ + 3-Carbamoyl-2-phenylpropionaldehyde  (cytosol)
   Genes: 1590_._288_._peg_._1116 or 1590_._288_._peg_._1626 or 1590_._288_._peg_._1785 or 1590_._288_._peg_._2886 or 1590_._288_._peg_._785

Subsystem: Drug metabolism - cytochrome P450